One subsystem of Roseibacterium-elongatum (paromita98/RECONSTRUCTION-OF-GENOME-SCALE-METABOLIC-MODEL), a genome-scale metabolic model of Roseicyclus elongatus: 3 reactions and 4 genes.

1. L-Tryptophan:2-oxoglutarate aminotransferase, EC 2.6.1.1, 2.6.1.57, 2.6.1.27
   2-Oxoglutarate + L-Tryptophan <-> L-Glutamate + Indolepyruvate  (cytosol)
   Genes: NZ_CP004372_1_1245888_1247066

2. 5-Hydroxy-L-tryptophan:2-oxoglutarate aminotransferase, EC 2.6.1.1, 2.6.1.57, 2.6.1.27
   2-Oxoglutarate + 5-Hydroxy-L-tryptophan <-> L-Glutamate + 5-Hydroxyindolepyruvate  (cytosol)
   Genes: NZ_CP004372_1_1245888_1247066

3. 3-(indol-3-yl)pyruvate carboxy-lyase [(2-indol-3-yl)acetaldehyde-forming], EC 4.1.1.43
   H+ + Indolepyruvate -> CO2 + Indoleacetaldehyde  (cytosol)
   Genes: NZ_CP004372_1_2116023_2115061 or NZ_CP004372_1_2373350_2372376 or NZ_CP004372_1_3539728_3538763

Subsystem: L-tryptophan degradation VIII (to tryptophol)